One subsystem of Path2Models BMID000000140900, a genome-scale metabolic model of Hyphomicrobium denitrificans (strain ATCC 51888 / DSM 1869 / NCIB 11706 / TK 0415): 2 reactions and 2 genes.
The model assigns no subsystems; reactions are grouped by the KEGG pathway of their KEGG reaction, so a group may be only a fragment of its pathway. Arrows are two-way because the pipeline did not curate directions.

- H2O + 4-Fluoromuconolactone <=> 2 H(+) + maleylacetate + fluoride in the intracellular. 4-fluoromuconolactone lactonohydrolase (EC 3.1.1.45), encoded by Hden_2297 or Hden_2787. KEGG R08121.
- H2O + 5-Fluoromuconolactone <=> 2 H(+) + maleylacetate + fluoride in the intracellular. 5-fluoromuconolactone lactonohydrolase (EC 3.1.1.45), encoded by Hden_2297 or Hden_2787. KEGG R08120.

Genes: Hden_2297, Hden_2787

Subsystem: Fluorobenzoate degradation